One subsystem of iAM388 (Fxe/biomodels), a genome-scale metabolic model of Campylobacter jejuni subsp. jejuni NCTC 11168 = ATCC 700819: 16 reactions and 14 genes.
The model file names no subsystems; reactions are grouped by the subsystem or pathway that their identifiers have in BiGG, VMH, KEGG or MetaCyc, so a group may be only a fragment of its pathway.

1. Glucosamine-1-phosphate N-acetyltransferase, EC 2.3.1.157, 2.3.1.4
   Acetyl-CoA + D-Glucosamine 1-phosphate => N-Acetyl-D-glucosamine 1-phosphate + CoA + H+
   Genes: glmU [Cj0821]

2. UDP-N-acetylglucosamine diphosphorylase, EC 2.7.7.23
   N-Acetyl-D-glucosamine 1-phosphate + H+ + UTP => Diphosphate + UDP-N-acetyl-D-glucosamine
   Genes: glmU [Cj0821]

3. UDP-N-acetylglucosamine 1-carboxyvinyltransferase, EC 2.5.1.7
   Phosphoenolpyruvate + UDP-N-acetyl-D-glucosamine => Phosphate + UDP-N-acetyl-3-O-(1-carboxyvinyl)-D-glucosamine
   Genes: murA [Cj0858c]

4. UDP-N-acetylenolpyruvoylglucosamine reductase, EC 1.3.1.98
   H+ + NADPH + UDP-N-acetyl-3-O-(1-carboxyvinyl)-D-glucosamine => NADP+ + UDP-N-acetylmuramate
   Genes: murB [Cj1676]

5. UDP-N-acetylmuramoyl-L-alanine synthetase, EC 6.3.2.8
   ala-L + ATP + UDP-N-acetylmuramate => ADP + H+ + Phosphate + UDP-N-acetylmuramoyl-L-alanine
   Genes: murC [Cj1054c]

6. UDP-N-acetylmuramoyl-L-alanyl-D-glutamate synthetase, EC 6.3.2.9
   ATP + glu-D + UDP-N-acetylmuramoyl-L-alanine => ADP + H+ + Phosphate + UDP-N-acetylmuramoyl-L-alanyl-D-glutamate
   Genes: murD [Cj0432c]

7. UDP-N-acetylmuramoyl-L-alanyl-D-glutamyl-meso-2,6-diaminopimelate synthetase, EC 6.3.2.13
   Meso-2,6-Diaminoheptanedioate + ATP + UDP-N-acetylmuramoyl-L-alanyl-D-glutamate => ADP + H+ + Phosphate + UDP-N-acetylmuramoyl-L-alanyl-D-gamma-glutamyl-meso-2,6-diaminopimelate
   Genes: murE [Cj1641]

8. UDP-N-acetylmuramoyl-L-alanyl-D-glutamyl-meso-2,6-diaminopimeloyl-D-alanyl-D-alanine synthetase, EC 6.3.2.10
   D-Alanyl-D-alanine + ATP + UDP-N-acetylmuramoyl-L-alanyl-D-gamma-glutamyl-meso-2,6-diaminopimelate => ADP + H+ + Phosphate + UDP-N-acetylmuramoyl-L-alanyl-D-glutamyl-meso-2,6-diaminopimeloyl-D-alanyl-D-alanine
   Genes: murF [Cj0795c]

9. Phospho-N-acetylmuramoyl-pentapeptide-transferase (meso-2,6-diaminopimelate), EC 2.7.8.13
   Undecaprenyl phosphate + UDP-N-acetylmuramoyl-L-alanyl-D-glutamyl-meso-2,6-diaminopimeloyl-D-alanyl-D-alanine => Undecaprenyl-diphospho-N-acetylmuramoyl-L-alanyl-D-glutamyl-meso-2,6-diaminopimeloyl-D-alanyl-D-alanine + UMP C9H11N2O9P
   Genes: mraY [Cj0433c]

10. UDP-N-acetylglucosamine-N-acetylmuramyl-(pentapeptide)pyrophosphoryl-undecaprenol N-acetylglucosamine transferase, EC 2.4.1.227
   UDP-N-acetyl-D-glucosamine + Undecaprenyl-diphospho-N-acetylmuramoyl-L-alanyl-D-glutamyl-meso-2,6-diaminopimeloyl-D-alanyl-D-alanine => H+ + Undecaprenyl-diphospho-N-acetylmuramoyl-(N-acetylglucosamine)-L-ala-D-glu-meso-2,6-diaminopimeloyl-D-ala-D-ala + UDP
   Genes: murG [Cj1039]

11. Glutamine-fructose-6-phosphate transaminase, EC 2.6.1.16
   D-Fructose 6-phosphate + gln-L => D-Glucosamine 6-phosphate + glu-L
   Genes: glmS [Cj1366c]

12. Phosphoglucosamine mutase, EC 5.4.2.10
   D-Glucosamine 1-phosphate <=> D-Glucosamine 6-phosphate
   Genes: glmM [Cj0360]

13. Glutamate racemase, EC 5.1.1.3
   glu-D <=> glu-L
   Genes: murI [Cj1652c]

14. GDP-D-mannose dehydratase, EC 4.2.1.47
   GDP-D-mannose => GDP-4-dehydro-6-deoxy-D-mannose + H2O

15. D-Alanine-D-alanine ligase, EC 6.3.2.4
   2 ala-D + ATP <=> ADP + D-Alanyl-D-alanine + H+ + Phosphate
   Genes: ddl [Cj0798c]

16. Undecaprenyl-diphosphatase
   H2O + Undecaprenyl diphosphate => H+ + Phosphate + Undecaprenyl phosphate
   Genes: uppP [Cj0205]

Genes: glmU, glmS, glmM, murA, murB, murI, ddl, mraY, murE, murG, murD, murC, uppP, murF

Subsystem: Cell Envelope Biosynthesis